# beta-Alanine metabolism - Clostridium botulinum BKT015925
KEGG pathway cbn00410
Organism: Clostridium botulinum BKT015925 (Prokaryotes > Bacteria > Clostridia > Clostridium)
Genes are placed on KEGG's reference pathway by orthology. The organism may not use every step.
Class: Metabolism > Metabolism of other amino acids

Reactions:
- Propanoyl-CoA <=> Propenoyl-CoA. Electron-transferring flavoprotein + Propanoyl-CoA <=> Reduced electron-transferring flavoprotein + Propenoyl-CoA (R04432, EC 1.3.8.1). Catalysed by butyryl-CoA dehydrogenase: CbC4_1602, CbC4_2220.
- beta-Alanine => Pantothenate. ATP + (R)-Pantoate + beta-Alanine <=> AMP + Diphosphate + Pantothenate (R02473, EC 6.3.2.1). Catalysed by pantoate--beta-alanine ligase: panC (CbC4_0185).
- L-Aspartate => beta-Alanine. L-Aspartate <=> beta-Alanine + CO2 (R00489, EC 4.1.1.11). Catalysed by aspartate 1-decarboxylase: CbC4_0186.
- 5,6-Dihydrouracil <=> Uracil. 5,6-Dihydrouracil + NAD+ <=> Uracil + NADH + H+ (R00977, EC 1.3.1.1). Catalysed by dihydropyrimidine dehydrogenase (NAD+) subunit PreT: gltA (CbC4_1673); dihydropyrimidine dehydrogenase (NAD+) subunit PreA: CbC4_1672.
- 5,6-Dihydrouracil <=> 3-Ureidopropionate. 5,6-Dihydrouracil + H2O <=> 3-Ureidopropionate (R02269, EC 3.5.2.2). Catalysed by dihydropyrimidinase: CbC4_0393.
